69823.0 (lanl/friendlyNets): Pentose phosphate pathway
Organism: Selenomonas sputigena
9 reactions and 11 genes.
The model file names no subsystems; reactions are grouped by the subsystem or pathway that their identifiers have in BiGG, VMH, KEGG or MetaCyc, so a group may be only a fragment of its pathway.

1. ATP:D-ribose 5-phosphotransferase (rxn00772_c0), EC 2.7.1.15
   D-Ribose + ATP -> ADP + H+ + ribose-5-phosphate  (cytosol)
   Genes: WP_265070807.1

2. D-ribose-5-phosphate aldose-ketose-isomerase (rxn00777_c0), EC 5.3.1.6
   ribose-5-phosphate <-> D-Ribulose5-phosphate  (cytosol)
   Genes: WP_265071139.1

3. D-Ribulose-5-phosphate 3-epimerase (rxn01116_c0), EC 5.1.3.1
   D-Ribulose5-phosphate <-> D-Xylulose5-phosphate  (cytosol)
   Genes: WP_006192401.1

4. Sedoheptulose-7-phosphate:D-glyceraldehyde-3-phosphate glycolaldehyde transferase (rxn01200_c0), EC 2.2.1.1
   Glyceraldehyde3-phosphate + Sedoheptulose7-phosphate <-> ribose-5-phosphate + D-Xylulose5-phosphate  (cytosol)
   Genes: WP_265071680.1 or WP_265070800.1 or WP_265070670.1 or WP_265070671.1 or WP_265070799.1

5. ATP:D-ribose-5-phosphate diphosphotransferase (rxn00770_c0), EC 2.7.6.1
   ATP + ribose-5-phosphate <-> AMP + H+ + PRPP  (cytosol)
   Genes: WP_265070106.1

6. D-Ribose 1,5-phosphomutase (rxn00778_c0), EC 5.4.2.2, 5.4.2.7
   Ribose 1-phosphate <-> ribose-5-phosphate  (cytosol)
   Genes: WP_265070485.1

7. 2-Deoxy-D-ribose 1-phosphate 1,5-phosphomutase (rxn01986_c0), EC 5.4.2.7
   deoxyribose-1-phosphate <-> deoxyribose-5-phosphate  (cytosol)
   Genes: WP_265070485.1

8. 2-deoxy-D-ribose-5-phosphate acetaldehyde-lyase (D-glyceraldehyde-3-phosphate-forming) (rxn00784_c0), EC 4.1.2.4
   deoxyribose-5-phosphate <-> Acetaldehyde + Glyceraldehyde3-phosphate  (cytosol)
   Genes: WP_265070720.1

9. Deoxyribokinase (rxn01987_c0), EC 2.7.1.15
   ADP + H+ + deoxyribose-5-phosphate <-> Thyminose + ATP  (cytosol)
   Genes: WP_265070807.1